Fatty acid synthesis in Bacillus subtilis subsp. subtilis str. 168
Subsystem of FuL2_transposed_filled_constrained (YahyaFarooqi/AntiGEM), a genome-scale metabolic model of Bacillus subtilis subsp. subtilis str. 168. It holds 7 reactions and 9 genes.
The model file names no subsystems; reactions are grouped by the subsystem or pathway that their identifiers have in BiGG, VMH, KEGG or MetaCyc, so a group may be only a fragment of its pathway.

- 14 H+ + Isobutyryl-CoA + 5 Malonyl CoA + 10 NADPH → 5 CO2 + 6 CoA + Fatty acid (Iso-C14:0) + 4 H2O + 10 NADP+ in the cytosol. B-ketoacyl synthetase (Iso-C14:0) (EC 2.3.1.41), encoded by (fabD and fabF and fabG and fabHA and fabI and ycsD) or (fabD and fabF and fabG and fabHB and fabL and fabZ).
- Acetyl-CoA + 23 H+ + 8 Malonyl CoA + 16 NADPH → 8 CO2 + 9 CoA + 7 H2O + 16 NADP+ + Octadecanoate (n-C18:0) in the cytosol. B-ketoacyl synthetase (octadecanoate) (EC 2.3.1.41), encoded by (fabD and fabF and fabG and fabHA and fabI and ycsD) or (fabD and fabF and fabG and fabHB and fabL and fabZ).
- 14 H+ + Isovaleryl-CoA + 5 Malonyl CoA + 10 NADPH → 5 CO2 + 6 CoA + Fatty acid (Iso-C15:0) + 4 H2O + 10 NADP+ in the cytosol. B-ketoacyl synthetase (Iso-C15:0) (EC 2.3.1.41), encoded by (fabD and fabF and fabG and fabHB and fabL and fabZ) or (fabD and fabF and fabG and fabHA and fabI and ycsD).
- 2-Methylbutanoyl-CoA + 14 H+ + 5 Malonyl CoA + 10 NADPH → 5 CO2 + 6 CoA + Fatty acid (Anteiso-C15:0) + 4 H2O + 10 NADP+ in the cytosol. B-ketoacyl synthetase (Anteiso-C15:0) (EC 2.3.1.41), encoded by (fabD and fabF and fabG and fabHA and fabI and ycsD) or (fabD and fabF and fabG and fabHB and fabL and fabZ).
- 17 H+ + Isobutyryl-CoA + 6 Malonyl CoA + 12 NADPH → 6 CO2 + 7 CoA + Fatty acid (iso-C16:0) + 5 H2O + 12 NADP+ in the cytosol. B-ketoacyl synthetase (Iso-C16:0) (EC 2.3.1.41), encoded by (fabD and fabF and fabG and fabHA and fabI and ycsD) or (fabD and fabF and fabG and fabHB and fabL and fabZ).
- 17 H+ + Isovaleryl-CoA + 6 Malonyl CoA + 12 NADPH → 6 CO2 + 7 CoA + Fatty acid (Iso-C17:0) + 5 H2O + 12 NADP+ in the cytosol. B-ketoacyl synthetase (Iso-C17:0) (EC 2.3.1.41), encoded by (fabD and fabF and fabG and fabHA and fabI and ycsD) or (fabD and fabF and fabG and fabHB and fabL and fabZ).
- 2-Methylbutanoyl-CoA + 17 H+ + 6 Malonyl CoA + 12 NADPH → 6 CO2 + 7 CoA + Fatty acid (Anteiso-C17:0) + 5 H2O + 12 NADP+ in the cytosol. B-ketoacyl synthetase (Anteiso-C17:0) (EC 2.3.1.41), encoded by (fabD and fabF and fabG and fabI and ycsD) or (fabD and fabF and fabG and fabHB and fabL and fabZ).

Genes: fabD, fabF, fabG, fabHA, fabI, ycsD, fabHB, fabL, fabZ